Burkholderia.gladioli_21_model (LanCong07/maize): Starch and sucrose metabolism
Organism: Burkholderia gladioli
6 reactions and 1 gene.
The model file names no subsystems; reactions are grouped by the subsystem or pathway that their identifiers have in BiGG, VMH, KEGG or MetaCyc, so a group may be only a fragment of its pathway.

- ATP + Maltose <-> ADP + H+ + Alpha-maltose 1-phosphate in the cytosol. RXN-12960, no gene assigned.
- 2 Alpha-maltose 1-phosphate -> Glycogen 4 units linear glucan + 2 Phosphate in the cytosol. Maltosyltransferase  4 units specific, no gene assigned.
- Glycogen 4 units linear glucan -> Branching glycogen 4 units in the cytosol. 1 4 alpha glucan branching enzyme  glyg4n   bglyg4n, no gene assigned.
- Branching glycogen 4 units -> Glycogen 4 units linear glucan in the cytosol. Glycogen debranching enzyme  bglyg4n   glyg4n, encoded by bin4_fa_11.
- Glycogen 4 units linear glucan + 4 Phosphate -> 4 D-Glucose 1-phosphate in the cytosol. Glycogen phosphorylase  4 units, no gene assigned.
- Branching glycogen 4 units + H2O -> Maltotetraose in the cytosol. Isoamylase, encoded by bin4_fa_11.